Cardiolipin Biosynthesis CL(i-12:0/i-15:0/i-24:0/a-21:0) (SMP0052341, PW053249)

Organism: Homo sapiens
Category: Disease

Summary:
Cardiolipin (CL) is an important component of the inner mitochondrial membrane where it constitutes about 20% of the total lipid composition. It is essential for the optimal function of numerous enzymes that are involved in mitochondrial energy metabolism. (Wikipedia) Cardiolipin biosynthesis occurs mainly in the mitochondria, but there also exists an alternative synthesis route for CDP-diacylglycerol that takes place in the endoplasmic reticulum. This second route may supplement this pathway. All membrane-localized enzymes are coloured dark green in the image. First, dihydroxyacetone phosphate (or glycerone phosphate) from glycolysis is used by the cytosolic enzyme glycerol-3-phosphate dehydrogenase [NAD(+)] to synthesize sn-glycerol 3-phosphate. Second, the mitochondrial outer membrane enzyme glycerol-3-phosphate acyltransferase esterifies an acyl-group to the sn-1 position of sn-glycerol 3-phosphate to form 1-acyl-sn-glycerol 3-phosphate (lysophosphatidic acid or LPA). Third, the enzyme 1-acyl-sn-glycerol-3-phosphate acyltransferase converts LPA into phosphatidic acid (PA or 1,2-diacyl-sn-glycerol 3-phosphate) by esterifying an acyl-group to the sn-2 position of the glycerol backbone. PA is then transferred to the inner mitochondrial membrane to continue cardiolipin synthesis. Fourth, magnesium-dependent phosphatidate cytidylyltransferase catalyzes the conversion of PA into CDP-diacylglycerol. Fifth, CDP-diacylglycerol--glycerol-3-phosphate 3-phosphatidyltransferase synthesizes phosphatidylglycerophosphate (PGP). Sixth, phosphatidylglycerophosphatase and protein-tyrosine phosphatase dephosphorylates PGP to form phosphatidylglycerol (PG). Last, cardiolipin synthase catalyzes the synthesis of cardiolipin by transferring a phosphatidyl group from a second CDP-diacylglycerol to PG. It requires a divalent metal cation cofactor. Newly synthesized cardiolipins undergo remodeling, a process carried out by the enzyme tafazzin. A mutated tafazzin gene disrupts this post-synthetic remodeling and causes Barth syndrome (BTHS), an X-linked human disease (PMID: 16973164). BTHS patients seem to lack acyl specificity and consequently, many potential cardiolipin species can exist (PMID: 16226238).

Proteins:
Phosphatidate cytidylyltransferase 2 (CDS2, O95674); Cardiolipin synthase (CRLS1, Q9UJA2); CDP-diacylglycerol--glycerol-3-phosphate 3-phosphatidyltransferase, mitochondrial (PGS1, Q32NB8); Glycerol-3-phosphate acyltransferase 1, mitochondrial (GPAM, Q9HCL2); Glycerol-3-phosphate dehydrogenase [NAD(+)], cytoplasmic (GPD1, P21695); Phosphatidylglycerophosphatase and protein-tyrosine phosphatase 1 (PTPMT1, Q8WUK0); 1-acyl-sn-glycerol-3-phosphate acyltransferase epsilon (AGPAT5, Q9NUQ2)

Metabolites:
CDP-DG(i-12:0/i-15:0); CDP-DG(i-24:0/a-21:0); CL(i-12:0/i-15:0/i-24:0/a-21:0); Coenzyme A; Cytidine monophosphate; Cytidine triphosphate; Dihydroxyacetone phosphate; Glycerol 3-phosphate; Hydrogen Ion; Isododecanoyl-CoA; Isopentadecanoyl-CoA; LPA(i-12:0/0:0); NAD; NADH; PA(i-12:0/i-15:0); PG(i-12:0/i-15:0); PGP(i-12:0/i-15:0); Phosphate; Pyrophosphate; Water

Reactions and transport:
1. NADH + Dihydroxyacetone phosphate + Hydrogen Ion => NAD + Glycerol 3-phosphate; enzyme: Glycerol-3-phosphate dehydrogenase [NAD(+)], cytoplasmic (GPD1)
2. Isododecanoyl-CoA + Glycerol 3-phosphate => Coenzyme A + LPA(i-12:0/0:0); enzyme: Glycerol-3-phosphate acyltransferase 1, mitochondrial (GPAM)
3. LPA(i-12:0/0:0) + Isopentadecanoyl-CoA => Coenzyme A + PA(i-12:0/i-15:0); enzyme: 1-acyl-sn-glycerol-3-phosphate acyltransferase epsilon (AGPAT5)
4. Cytidine triphosphate + PA(i-12:0/i-15:0) => Pyrophosphate + CDP-DG(i-12:0/i-15:0); enzyme: Phosphatidate cytidylyltransferase 2 (CDS2); EC 2.7.7.41
5. Glycerol 3-phosphate + CDP-DG(i-12:0/i-15:0) => PGP(i-12:0/i-15:0) + Cytidine monophosphate; enzyme: CDP-diacylglycerol--glycerol-3-phosphate 3-phosphatidyltransferase, mitochondrial (PGS1); EC 2.7.8.5
6. PGP(i-12:0/i-15:0) + Water => PG(i-12:0/i-15:0) + Phosphate; enzyme: Phosphatidylglycerophosphatase and protein-tyrosine phosphatase 1 (PTPMT1)
7. CDP-DG(i-24:0/a-21:0) + PG(i-12:0/i-15:0) => Cytidine monophosphate + CL(i-12:0/i-15:0/i-24:0/a-21:0); enzyme: Cardiolipin synthase (CRLS1)

Linked pathways:
Glycolysis via Dihydroxyacetone phosphate

References:
PMID 16678169, PMID 21173190, PMID 22409430, PMID 18238778, PMID 16460752, PMID 24549054, PMID 7772607, PMID 14702039, PMID 17974005